Others in Escherichia coli 2362 75
Subsystem of AGORA2 Escherichia coli 2362 75, a genome-scale metabolic model of Escherichia coli 2362 75, version 2.01. It holds 6 reactions and 8 genes.

1. Carnityl-CoA dehydratse (CRNCDH), EC 4.2.1.149
   L-Carnitinyl-CoA <-> crotonobetainyl-CoA + H2O  (cytosol)
   Genes: EC236275_RS15100 or WP_001339527.1

2. 2,3-dihydroxybenzoate adenylate synthase (DHBS), EC 2.7.7.58
   2,3-Dihydroxybenzoate + ATP + H+ -> (2,3-Dihydroxybenzoyl)adenylate + Diphosphate  (cytosol)
   Genes: EC236275_RS22880

3. Protein arginine iminohydrolase (PARGIH)
   L-Arginyl-Protein + H2O + H+ <-> Ammonium + Protein L-citrulline  (cytosol)
   Genes: EC236275_RS22600

4. NADPH protein-disulfide oxidoreductase (PRODTHLOX)
   NADP+ + Protein dithiol <-> H+ + NADPH + Protein disulfide  (cytosol)
   Genes: EC236275_RS16635

5. triphosphoribosyl-dephospho-CoA synthase (TPRDPCOAS)
   ATP + Dephospho-CoA + H+ <-> Adenine + 2-(5-triphosphoribosyl)-3-dephospho-CoA  (cytosol)
   Genes: EC236275_RS07735 or WP_001295473.1

6. Peptide-methionine thioredoxin-disulfide S-oxidoreductase (TRDOXOX)
   H2O + Peptide-L-methionine + Oxidized thioredoxin <-> Peptide-L-methionine (R)-S-oxide + Reduced thioredoxin  (cytosol)
   Genes: EC236275_RS11400